One subsystem of AGORA2 Helicobacter pylori India7, a genome-scale metabolic model of Helicobacter pylori India7, version 2.01: 99 reactions and 6 genes.
Reactions are grouped by the subsystem they have in other AGORA2 strains.

1. 2-methylpropionyl-ACPmalonyl-[acyl-carrier-protein] C-acyltransferase (decarboxylating), EC 2.3.1.41
   2-methylpropionyl-ACP,isobutyryl-ACP + proton + Malonyl-[acyl-carrier protein] => 4-methyl-3-oxo-pentanoyl-ACP + acyl carrier protein + Carbon dioxide  (cytoplasm)
   Genes: HPIN_RS05695 and HPIN_RS03925
   MetaNetX MNXR47568

2. 4-methyl-3-oxo-pentanoyl-ACPNADP+ oxidoreductase, EC 1.1.1.100
   4-methyl-3-oxo-pentanoyl-ACP + proton + Nicotinamide adenine dinucleotide phosphate - reduced <=> 4-methyl-3-hydroxy-pentanoyl-ACP + Nicotinamide adenine dinucleotide phosphate  (cytoplasm)
   Genes: HPIN_RS01995 or HPIN_RS03915
   MetaNetX MNXR27684

3. 3-methylbutanoyl-ACPmalonyl-[acyl-carrier-protein] C-acyltransferase (decarboxylating), EC 2.3.1.41
   3-methylbutanoyl-ACP,isovaleryl-ACP + proton + Malonyl-[acyl-carrier protein] => 5-methyl-3-oxo-hexanoyl-ACP + acyl carrier protein + Carbon dioxide  (cytoplasm)
   Genes: HPIN_RS05695 and HPIN_RS03925
   MetaNetX MNXR47561

4. 5-methyl-3-oxo-hexanoyl-ACPNADP+ oxidoreductase, EC 1.1.1.100
   5-methyl-3-oxo-hexanoyl-ACP + proton + Nicotinamide adenine dinucleotide phosphate - reduced <=> 5-methyl-3-hydroxy-hexanoyl-ACP + Nicotinamide adenine dinucleotide phosphate  (cytoplasm)
   Genes: HPIN_RS01995 or HPIN_RS03915
   MetaNetX MNXR27659

5. 5-methyl-3-hydroxy-hexanoyl-ACP hydro-lyase, EC 4.2.1.59
   5-methyl-3-hydroxy-hexanoyl-ACP => 5-methyl-trans-hex-2-enoyl-ACP + Water  (cytoplasm)
   MetaNetX MNXR27660

6. 5-methyl-trans-hex-2-enoyl-ACPNAD+ oxidoreductase (A-specific), EC 1.3.1.9
   5-methyl-trans-hex-2-enoyl-ACP + proton + Nicotinamide adenine dinucleotide - reduced => 5-methyl-hexanoyl-ACP + Nicotinamide adenine dinucleotide  (cytoplasm)
   Genes: HPIN_RS05890
   MetaNetX MNXR27713

7. 5-methyl-hexanoyl-ACPmalonyl-[acyl-carrier-protein] C-acyltransferase (decarboxylating), EC 2.3.1.41
   5-methyl-hexanoyl-ACP + proton + Malonyl-[acyl-carrier protein] => 7-methyl-3-oxo-octanoyl-ACP + acyl carrier protein + Carbon dioxide  (cytoplasm)
   Genes: HPIN_RS05695 and HPIN_RS03925
   MetaNetX MNXR47562

8. 7-methyl-3-oxo-octanoyl-ACPNADP+ oxidoreductase, EC 1.1.1.100
   7-methyl-3-oxo-octanoyl-ACP + proton + Nicotinamide adenine dinucleotide phosphate - reduced <=> 7-methyl-3-hydroxy-octanoyl-ACP + Nicotinamide adenine dinucleotide phosphate  (cytoplasm)
   Genes: HPIN_RS01995 or HPIN_RS03915
   MetaNetX MNXR27663

9. 7-methyl-3-hydroxy-octanoyl-ACP hydro-lyase, EC 4.2.1.59
   7-methyl-3-hydroxy-octanoyl-ACP => 7-methyl-trans-oct-2-enoyl-ACP + Water  (cytoplasm)
   MetaNetX MNXR27664

10. 7-methyl-trans-oct-2-enoyl-ACPNAD+ oxidoreductase (A-specific), EC 1.3.1.9
   7-methyl-trans-oct-2-enoyl-ACP + proton + Nicotinamide adenine dinucleotide - reduced => 7-methyl-octanoyl-ACP + Nicotinamide adenine dinucleotide  (cytoplasm)
   Genes: HPIN_RS05890
   MetaNetX MNXR27714

11. 7-methyl-octanoyl-ACPmalonyl-[acyl-carrier-protein] C-acyltransferase (decarboxylating), EC 2.3.1.41
   7-methyl-octanoyl-ACP + proton + Malonyl-[acyl-carrier protein] => 9-methyl-3-oxo-decanoyl-ACP + acyl carrier protein + Carbon dioxide  (cytoplasm)
   Genes: HPIN_RS05695 and HPIN_RS03925
   MetaNetX MNXR47563

12. 9-methyl-3-oxo-decanoyl-ACPNADP+ oxidoreductase, EC 1.1.1.100
   9-methyl-3-oxo-decanoyl-ACP + proton + Nicotinamide adenine dinucleotide phosphate - reduced <=> 9-methyl-3-hydroxy-decanoyl-ACP + Nicotinamide adenine dinucleotide phosphate  (cytoplasm)
   Genes: HPIN_RS03915 or HPIN_RS01995
   MetaNetX MNXR27667

13. 9-methyl-3-hydroxy-decanoyl-ACP hydro-lyase, EC 4.2.1.59
   9-methyl-3-hydroxy-decanoyl-ACP => 9-methyl-trans-dec-2-enoyl-ACP + Water  (cytoplasm)
   MetaNetX MNXR27668

14. 9-methyl-trans-dec-2-enoyl-ACPNAD+ oxidoreductase (A-specific), EC 1.3.1.9
   9-methyl-trans-dec-2-enoyl-ACP + proton + Nicotinamide adenine dinucleotide - reduced => 9-methyl-decanoyl-ACP + Nicotinamide adenine dinucleotide  (cytoplasm)
   Genes: HPIN_RS05890
   MetaNetX MNXR27715

15. 9-methyl-decanoyl-ACPmalonyl-[acyl-carrier-protein] C-acyltransferase (decarboxylating), EC 2.3.1.41
   9-methyl-decanoyl-ACP + proton + Malonyl-[acyl-carrier protein] => 11-methyl-3-oxo-dodecanoyl-ACP + acyl carrier protein + Carbon dioxide  (cytoplasm)
   Genes: HPIN_RS03925 and HPIN_RS05695
   MetaNetX MNXR47564

16. 11-methyl-3-oxo-dodecanoyl-ACPNADP+ oxidoreductase, EC 1.1.1.100
   11-methyl-3-oxo-dodecanoyl-ACP + proton + Nicotinamide adenine dinucleotide phosphate - reduced <=> 11-methyl-3-hydroxy-dodecanoyl-ACP + Nicotinamide adenine dinucleotide phosphate  (cytoplasm)
   Genes: HPIN_RS03915 or HPIN_RS01995
   MetaNetX MNXR27671

17. 11-methyl-3-hydroxy-dodecanoyl-ACP hydro-lyase, EC 4.2.1.59
   11-methyl-3-hydroxy-dodecanoyl-ACP => 11-methyl-trans-dodec-2-enoyl-ACP + Water  (cytoplasm)
   MetaNetX MNXR27672

18. 11-methyl-trans-dodec-2-enoyl-ACPNAD+ oxidoreductase (A-specific), EC 1.3.1.9
   11-methyl-trans-dodec-2-enoyl-ACP + proton + Nicotinamide adenine dinucleotide - reduced => 11-methyl-dodecanoyl-ACP + Nicotinamide adenine dinucleotide  (cytoplasm)
   Genes: HPIN_RS05890
   MetaNetX MNXR27716

19. 11-methyl-dodecanoyl-ACPmalonyl-[acyl-carrier-protein] C-acyltransferase (decarboxylating), EC 2.3.1.41
   11-methyl-dodecanoyl-ACP + proton + Malonyl-[acyl-carrier protein] => 13-methyl-3-oxo-tetra-decanoyl-ACP + acyl carrier protein + Carbon dioxide  (cytoplasm)
   Genes: HPIN_RS05695 and HPIN_RS03925
   MetaNetX MNXR47565

20. 13-methyl-3-oxo-tetra-decanoyl-ACPNADP+ oxidoreductase, EC 1.1.1.100
   13-methyl-3-oxo-tetra-decanoyl-ACP + proton + Nicotinamide adenine dinucleotide phosphate - reduced <=> 13-methyl-3-hydroxy-tetra-decanoyl-ACP + Nicotinamide adenine dinucleotide phosphate  (cytoplasm)
   Genes: HPIN_RS03915 or HPIN_RS01995
   MetaNetX MNXR27675

21. 13-methyl-3-hydroxy-tetra-decanoyl-ACP hydro-lyase, EC 4.2.1.59
   13-methyl-3-hydroxy-tetra-decanoyl-ACP => 13-methyl-trans-tetra-dec-2-enoyl-ACP + Water  (cytoplasm)
   MetaNetX MNXR27676

22. 13-methyl-trans-tetra-dec-2-enoyl-ACPNAD+ oxidoreductase (A-specific), EC 1.3.1.9
   13-methyl-trans-tetra-dec-2-enoyl-ACP + proton + Nicotinamide adenine dinucleotide - reduced => 13-methyl-tetra-decanoyl-ACP + Nicotinamide adenine dinucleotide  (cytoplasm)
   Genes: HPIN_RS05890
   MetaNetX MNXR27717

23. 13-methyl-tetra-decanoyl-ACPmalonyl-[acyl-carrier-protein] C-acyltransferase (decarboxylating), EC 2.3.1.41
   13-methyl-tetra-decanoyl-ACP + proton + Malonyl-[acyl-carrier protein] => 15-methyl-3-oxo-hexa-decanoyl-ACP + acyl carrier protein + Carbon dioxide  (cytoplasm)
   Genes: HPIN_RS03925 and HPIN_RS05695
   MetaNetX MNXR47566

24. 15-methyl-3-oxo-hexa-decanoyl-ACPNADP+ oxidoreductase, EC 1.1.1.100
   15-methyl-3-oxo-hexa-decanoyl-ACP + proton + Nicotinamide adenine dinucleotide phosphate - reduced <=> 15-methyl-3-hydroxy-hexa-decanoyl-ACP + Nicotinamide adenine dinucleotide phosphate  (cytoplasm)
   Genes: HPIN_RS01995 or HPIN_RS03915
   MetaNetX MNXR27679

25. 15-methyl-3-hydroxy-hexa-decanoyl-ACP hydro-lyase, EC 4.2.1.59
   15-methyl-3-hydroxy-hexa-decanoyl-ACP => 15-methyl-trans-hexa-dec-2-enoyl-ACP + Water  (cytoplasm)
   MetaNetX MNXR27680

26. 15-methyl-trans-hexa-dec-2-enoyl-ACPNAD+ oxidoreductase (A-specific), EC 1.3.1.9
   15-methyl-trans-hexa-dec-2-enoyl-ACP + proton + Nicotinamide adenine dinucleotide - reduced => 15-methyl-hexa-decanoyl-ACP + Nicotinamide adenine dinucleotide  (cytoplasm)
   Genes: HPIN_RS05890
   MetaNetX MNXR27718

27. 4-methyl-3-oxo-hexanoyl-ACPmalonyl-[acyl-carrier-protein] C-acyltransferase (decarboxylating), EC 2.3.1.41
   2-methylbutanoyl-ACP,2-methylbutyryl-ACP + proton + Malonyl-[acyl-carrier protein] => 4-methyl-3-oxo-hexanoyl-ACP + acyl carrier protein + Carbon dioxide  (cytoplasm)
   Genes: HPIN_RS05695 and HPIN_RS03925
   MetaNetX MNXR47554

28. 4-methyl-3-oxo-hexanoyl-ACPNADP+ oxidoreductase, EC 1.1.1.100
   4-methyl-3-oxo-hexanoyl-ACP + proton + Nicotinamide adenine dinucleotide phosphate - reduced <=> 4-methyl-3-hydroxy-hexanoyl-ACP + Nicotinamide adenine dinucleotide phosphate  (cytoplasm)
   Genes: HPIN_RS03915 or HPIN_RS01995
   MetaNetX MNXR27634

29. 4-methyl-3-hydroxy-hexanoyl-ACP hydro-lyase, EC 4.2.1.59
   4-methyl-3-hydroxy-hexanoyl-ACP => 4-methyl-trans-hex-2-enoyl-ACP + Water  (cytoplasm)
   MetaNetX MNXR27635

30. 4-methyl-trans-hex-2-enoyl-ACPNAD+ oxidoreductase (A-specific), EC 1.3.1.9
   4-methyl-trans-hex-2-enoyl-ACP + proton + Nicotinamide adenine dinucleotide - reduced => 4-methyl-hexanoyl-ACP + Nicotinamide adenine dinucleotide  (cytoplasm)
   Genes: HPIN_RS05890
   MetaNetX MNXR27707

31. 4-methyl-hexanoyl-ACPmalonyl-[acyl-carrier-protein] C-acyltransferase (decarboxylating), EC 2.3.1.41
   4-methyl-hexanoyl-ACP + proton + Malonyl-[acyl-carrier protein] => 6-methyl-3-oxo-octanoyl-ACP + acyl carrier protein + Carbon dioxide  (cytoplasm)
   Genes: HPIN_RS03925 and HPIN_RS05695
   MetaNetX MNXR47555

32. 6-methyl-3-oxo-octanoyl-ACPNADP+ oxidoreductase, EC 1.1.1.100
   6-methyl-3-oxo-octanoyl-ACP + proton + Nicotinamide adenine dinucleotide phosphate - reduced <=> 6-methyl-3-hydroxy-octanoyl-ACP + Nicotinamide adenine dinucleotide phosphate  (cytoplasm)
   Genes: HPIN_RS01995 or HPIN_RS03915
   MetaNetX MNXR27638

33. 6-methyl-3-hydroxy-octanoyl-ACP hydro-lyase, EC 4.2.1.59
   6-methyl-3-hydroxy-octanoyl-ACP => 6-methyl-trans-oct-2-enoyl-ACP + Water  (cytoplasm)
   MetaNetX MNXR27639

34. 6-methyl-trans-oct-2-enoyl-ACPNAD+ oxidoreductase (A-specific), EC 1.3.1.9
   6-methyl-trans-oct-2-enoyl-ACP + proton + Nicotinamide adenine dinucleotide - reduced => 6-methyl-octanoyl-ACP + Nicotinamide adenine dinucleotide  (cytoplasm)
   Genes: HPIN_RS05890
   MetaNetX MNXR27708

35. 6-methyl-octanoyl-ACPmalonyl-[acyl-carrier-protein] C-acyltransferase (decarboxylating), EC 2.3.1.41
   6-methyl-octanoyl-ACP + proton + Malonyl-[acyl-carrier protein] => 8-methyl-3-oxo-decanoyl-ACP + acyl carrier protein + Carbon dioxide  (cytoplasm)
   Genes: HPIN_RS03925 and HPIN_RS05695
   MetaNetX MNXR47556

36. 8-methyl-3-oxo-decanoyl-ACPNADP+ oxidoreductase, EC 1.1.1.100
   8-methyl-3-oxo-decanoyl-ACP + proton + Nicotinamide adenine dinucleotide phosphate - reduced <=> 8-methyl-3-hydroxy-decanoyl-ACP + Nicotinamide adenine dinucleotide phosphate  (cytoplasm)
   Genes: HPIN_RS03915 or HPIN_RS01995
   MetaNetX MNXR27642

37. 8-methyl-3-hydroxy-decanoyl-ACP hydro-lyase, EC 4.2.1.59
   8-methyl-3-hydroxy-decanoyl-ACP => 8-methyl-trans-dec-2-enoyl-ACP + Water  (cytoplasm)
   MetaNetX MNXR27643

38. 8-methyl-trans-dec-2-enoyl-ACPNAD+ oxidoreductase (A-specific), EC 1.3.1.9
   8-methyl-trans-dec-2-enoyl-ACP + proton + Nicotinamide adenine dinucleotide - reduced => 8-methyl-decanoyl-ACP + Nicotinamide adenine dinucleotide  (cytoplasm)
   Genes: HPIN_RS05890
   MetaNetX MNXR27709

39. 8-methyl-decanoyl-ACPmalonyl-[acyl-carrier-protein] C-acyltransferase (decarboxylating), EC 2.3.1.41
   8-methyl-decanoyl-ACP + proton + Malonyl-[acyl-carrier protein] => 10-methyl-3-oxo-dodecanoyl-ACP + acyl carrier protein + Carbon dioxide  (cytoplasm)
   Genes: HPIN_RS05695 and HPIN_RS03925
   MetaNetX MNXR47557

40. 10-methyl-3-oxo-dodecanoyl-ACPNADP+ oxidoreductase, EC 1.1.1.100
   10-methyl-3-oxo-dodecanoyl-ACP + proton + Nicotinamide adenine dinucleotide phosphate - reduced <=> 10-methyl-3-hydroxy-dodecanoyl-ACP + Nicotinamide adenine dinucleotide phosphate  (cytoplasm)
   Genes: HPIN_RS03915 or HPIN_RS01995
   MetaNetX MNXR27646

41. 10-methyl-3-hydroxy-dodecanoyl-ACP hydro-lyase, EC 4.2.1.59
   10-methyl-3-hydroxy-dodecanoyl-ACP => 10-methyl-trans-dodec-2-enoyl-ACP + Water  (cytoplasm)
   MetaNetX MNXR27647

42. 10-methyl-trans-dodec-2-enoyl-ACPNAD+ oxidoreductase (A-specific), EC 1.3.1.9
   10-methyl-trans-dodec-2-enoyl-ACP + proton + Nicotinamide adenine dinucleotide - reduced => 10-methyl-dodecanoyl-ACP + Nicotinamide adenine dinucleotide  (cytoplasm)
   Genes: HPIN_RS05890
   MetaNetX MNXR27710

43. 10-methyl-dodecanoyl-ACPmalonyl-[acyl-carrier-protein] C-acyltransferase (decarboxylating), EC 2.3.1.41
   10-methyl-dodecanoyl-ACP + proton + Malonyl-[acyl-carrier protein] => 12-methyl-3-oxo-tetra-decanoyl-ACP + acyl carrier protein + Carbon dioxide  (cytoplasm)
   Genes: HPIN_RS03925 and HPIN_RS05695
   MetaNetX MNXR47558

44. 12-methyl-3-oxo-tetra-decanoyl-ACPNADP+ oxidoreductase, EC 1.1.1.100
   12-methyl-3-oxo-tetra-decanoyl-ACP + proton + Nicotinamide adenine dinucleotide phosphate - reduced <=> 12-methyl-3-hydroxy-tetra-decanoyl-ACP + Nicotinamide adenine dinucleotide phosphate  (cytoplasm)
   Genes: HPIN_RS03915 or HPIN_RS01995
   MetaNetX MNXR27650

45. 12-methyl-3-hydroxy-tetra-decanoyl-ACP hydro-lyase, EC 4.2.1.59
   12-methyl-3-hydroxy-tetra-decanoyl-ACP => 12-methyl-trans-tetra-dec-2-enoyl-ACP + Water  (cytoplasm)
   MetaNetX MNXR27651

46. 12-methyl-trans-tetra-dec-2-enoyl-ACPNAD+ oxidoreductase (A-specific), EC 1.3.1.9
   12-methyl-trans-tetra-dec-2-enoyl-ACP + proton + Nicotinamide adenine dinucleotide - reduced => 12-methyl-tetra-decanoyl-ACP + Nicotinamide adenine dinucleotide  (cytoplasm)
   Genes: HPIN_RS05890
   MetaNetX MNXR27711

47. 12-methyl-tetra-decanoyl-ACPmalonyl-[acyl-carrier-protein] C-acyltransferase (decarboxylating), EC 2.3.1.41
   12-methyl-tetra-decanoyl-ACP + proton + Malonyl-[acyl-carrier protein] => 14-methyl-3-oxo-hexa-decanoyl-ACP + acyl carrier protein + Carbon dioxide  (cytoplasm)
   Genes: HPIN_RS03925 and HPIN_RS05695
   MetaNetX MNXR47559

48. 14-methyl-3-oxo-hexa-decanoyl-ACPNADP+ oxidoreductase, EC 1.1.1.100
   14-methyl-3-oxo-hexa-decanoyl-ACP + proton + Nicotinamide adenine dinucleotide phosphate - reduced <=> 14-methyl-3-hydroxy-hexa-decanoyl-ACP + Nicotinamide adenine dinucleotide phosphate  (cytoplasm)
   Genes: HPIN_RS03915 or HPIN_RS01995
   MetaNetX MNXR27654

49. 14-methyl-3-hydroxy-hexa-decanoyl-ACP hydro-lyase, EC 4.2.1.59
   14-methyl-3-hydroxy-hexa-decanoyl-ACP => 14-methyl-trans-hexa-dec-2-enoyl-ACP + Water  (cytoplasm)
   MetaNetX MNXR27655

50. 14-methyl-trans-hexa-dec-2-enoyl-ACPNAD+ oxidoreductase (A-specific), EC 1.3.1.9
   14-methyl-trans-hexa-dec-2-enoyl-ACP + proton + Nicotinamide adenine dinucleotide - reduced => 14-methyl-hexa-decanoyl-ACP + Nicotinamide adenine dinucleotide  (cytoplasm)
   Genes: HPIN_RS05890
   MetaNetX MNXR27712

51. 10-methyl-trans-undec-2-enoyl-ACPNAD+ oxidoreductase (A-specific), EC 1.3.1.9
   10-methyl-trans-undec-2-enoyl-ACP + proton + Nicotinamide adenine dinucleotide - reduced => 10-methyl-undecanoyl-ACP + Nicotinamide adenine dinucleotide  (cytoplasm)
   Genes: HPIN_RS05890
   MetaNetX MNXR27722

52. 10-methyl-undecanoyl-ACPmalonyl-[acyl-carrier-protein] C-acyltransferase (decarboxylating), EC 2.3.1.41
   10-methyl-undecanoyl-ACP + proton + Malonyl-[acyl-carrier protein] => 12-methyl-3-oxo-tridecanoyl-ACP + acyl carrier protein + Carbon dioxide  (cytoplasm)
   Genes: HPIN_RS03925 and HPIN_RS05695
   MetaNetX MNXR47572

53. 12-methyl-3-oxo-tridecanoyl-ACPNADP+ oxidoreductase, EC 1.1.1.100
   12-methyl-3-oxo-tridecanoyl-ACP + proton + Nicotinamide adenine dinucleotide phosphate - reduced <=> 12-methyl-3-hydroxy-tridecanoyl-ACP + Nicotinamide adenine dinucleotide phosphate  (cytoplasm)
   Genes: HPIN_RS01995 or HPIN_RS03915
   MetaNetX MNXR27700

54. 12-methyl-trans-tridec-2-enoyl-ACPNAD+ oxidoreductase (A-specific), EC 1.3.1.9
   12-methyl-trans-tridec-2-enoyl-ACP + proton + Nicotinamide adenine dinucleotide - reduced => 12-methyl-tridecanoyl-ACP + Nicotinamide adenine dinucleotide  (cytoplasm)
   Genes: HPIN_RS05890
   MetaNetX MNXR27723

55. 12-methyl-tridecanoyl-ACPmalonyl-[acyl-carrier-protein] C-acyltransferase (decarboxylating), EC 2.3.1.41
   12-methyl-tridecanoyl-ACP + proton + Malonyl-[acyl-carrier protein] => 14-methyl-3-oxo-pentadecanoyl-ACP + acyl carrier protein + Carbon dioxide  (cytoplasm)
   Genes: HPIN_RS03925 and HPIN_RS05695
   MetaNetX MNXR47573

56. 14-methyl-3-oxo-pentadecanoyl-ACPNADP+ oxidoreductase, EC 1.1.1.100
   14-methyl-3-oxo-pentadecanoyl-ACP + proton + Nicotinamide adenine dinucleotide phosphate - reduced <=> 14-methyl-3-hydroxy-pentadecanoyl-ACP + Nicotinamide adenine dinucleotide phosphate  (cytoplasm)
   Genes: HPIN_RS01995 or HPIN_RS03915
   MetaNetX MNXR27704

57. 14-methyl-trans-pentadec-2-enoyl-ACPNAD+ oxidoreductase (A-specific), EC 1.3.1.9
   14-methyl-trans-pentadec-2-enoyl-ACP + proton + Nicotinamide adenine dinucleotide - reduced => 14-methyl-pentadecanoyl-ACP + Nicotinamide adenine dinucleotide  (cytoplasm)
   Genes: HPIN_RS05890
   MetaNetX MNXR27724

58. 4-methyl-trans-pent-2-enoyl-ACPNAD+ oxidoreductase (A-specific), EC 1.3.1.9
   4-methyl-trans-pent-2-enoyl-ACP + proton + Nicotinamide adenine dinucleotide - reduced => 4-methyl-pentanoyl-ACP + Nicotinamide adenine dinucleotide  (cytoplasm)
   Genes: HPIN_RS05890
   MetaNetX MNXR27719

59. 4-methyl-pentanoyl-ACPmalonyl-[acyl-carrier-protein] C-acyltransferase (decarboxylating), EC 2.3.1.41
   4-methyl-pentanoyl-ACP + proton + Malonyl-[acyl-carrier protein] => 6-methyl-3-oxo-heptanoyl-ACP + acyl carrier protein + Carbon dioxide  (cytoplasm)
   Genes: HPIN_RS05695 and HPIN_RS03925
   MetaNetX MNXR47569

60. 6-methyl-3-oxo-heptanoyl-ACPNADP+ oxidoreductase, EC 1.1.1.100
   6-methyl-3-oxo-heptanoyl-ACP + proton + Nicotinamide adenine dinucleotide phosphate - reduced <=> 6-methyl-3-hydroxy-heptanoyl-ACP + Nicotinamide adenine dinucleotide phosphate  (cytoplasm)
   Genes: HPIN_RS01995 or HPIN_RS03915
   MetaNetX MNXR27688

61. 6-methyl-trans-hept-2-enoyl-ACPNAD+ oxidoreductase (A-specific), EC 1.3.1.9
   6-methyl-trans-hept-2-enoyl-ACP + proton + Nicotinamide adenine dinucleotide - reduced => 6-methyl-heptanoyl-ACP + Nicotinamide adenine dinucleotide  (cytoplasm)
   Genes: HPIN_RS05890
   MetaNetX MNXR27720

62. 6-methyl-heptanoyl-ACPmalonyl-[acyl-carrier-protein] C-acyltransferase (decarboxylating), EC 2.3.1.41
   6-methyl-heptanoyl-ACP + proton + Malonyl-[acyl-carrier protein] => 8-methyl-3-oxo-nonanoyl-ACP + acyl carrier protein + Carbon dioxide  (cytoplasm)
   Genes: HPIN_RS03925 and HPIN_RS05695
   MetaNetX MNXR47570

63. 8-methyl-3-oxo-nonanoyl-ACPNADP+ oxidoreductase, EC 1.1.1.100
   8-methyl-3-oxo-nonanoyl-ACP + proton + Nicotinamide adenine dinucleotide phosphate - reduced <=> 8-methyl-3-hydroxy-nonanoyl-ACP + Nicotinamide adenine dinucleotide phosphate  (cytoplasm)
   Genes: HPIN_RS03915 or HPIN_RS01995
   MetaNetX MNXR27692

64. 8-methyl-trans-non-2-enoyl-ACPNAD+ oxidoreductase (A-specific), EC 1.3.1.9
   8-methyl-trans-non-2-enoyl-ACP + proton + Nicotinamide adenine dinucleotide - reduced => 8-methyl-nonanoyl-ACP + Nicotinamide adenine dinucleotide  (cytoplasm)
   Genes: HPIN_RS05890
   MetaNetX MNXR27721

65. 8-methyl-nonanoyl-ACPmalonyl-[acyl-carrier-protein] C-acyltransferase (decarboxylating), EC 2.3.1.41
   8-methyl-nonanoyl-ACP + proton + Malonyl-[acyl-carrier protein] => 10-methyl-3-oxo-undecanoyl-ACP + acyl carrier protein + Carbon dioxide  (cytoplasm)
   Genes: HPIN_RS03925 and HPIN_RS05695
   MetaNetX MNXR47571

66. 10-methyl-3-oxo-undecanoyl-ACPNADP+ oxidoreductase, EC 1.1.1.100
   10-methyl-3-oxo-undecanoyl-ACP + proton + Nicotinamide adenine dinucleotide phosphate - reduced <=> 10-methyl-3-hydroxy-undecanoyl-ACP + Nicotinamide adenine dinucleotide phosphate  (cytoplasm)
   Genes: HPIN_RS01995 or HPIN_RS03915
   MetaNetX MNXR27696

67. beta-ketoacyl-ACP synthase, EC 2.3.1.41
   Acetyl-ACP + proton + Malonyl-[acyl-carrier protein] => acyl carrier protein + Acetoacetyl-ACP + Carbon dioxide  (cytoplasm)
   Genes: HPIN_RS03925 and HPIN_RS05695
   MetaNetX MNXR83172

68. 3-oxoacyl-[acyl-carrier-protein] reductase (n-C4:0), EC 1.1.1.100
   Acetoacetyl-ACP + proton + Nicotinamide adenine dinucleotide phosphate - reduced <=> (3R)-3-Hydroxyacyl-[acyl-carrier protein] + Nicotinamide adenine dinucleotide phosphate  (cytoplasm)
   Genes: HPIN_RS03915 or HPIN_RS01995 or WP_001160848.1
   MetaNetX MNXR74285

69. 3-hydroxyacyl-[acyl-carrier-protein] dehydratase (n-C4:0), EC 4.2.1.59
   (3R)-3-Hydroxyacyl-[acyl-carrier protein] => But-2-enoyl-[acyl-carrier protein] + Water  (cytoplasm)
   MetaNetX MNXR71008

70. enoyl-[acyl-carrier-protein] reductase (NADH) (n-C4:0), EC 1.3.1.9
   But-2-enoyl-[acyl-carrier protein] + proton + Nicotinamide adenine dinucleotide - reduced => Butyryl-ACP (n-C4:0ACP) + Nicotinamide adenine dinucleotide  (cytoplasm)
   Genes: HPIN_RS05890

71. 3-oxoacyl-[acyl-carrier-protein] synthase (n-C6:0), EC 2.3.1.41
   Butyryl-ACP (n-C4:0ACP) + proton + Malonyl-[acyl-carrier protein] => 3-Oxohexanoyl-[acyl-carrier protein] + acyl carrier protein + Carbon dioxide  (cytoplasm)
   Genes: HPIN_RS03925 and HPIN_RS05695
   MetaNetX MNXR81385

72. 3-oxoacyl-[acyl-carrier-protein] reductase (n-C6:0), EC 1.1.1.100
   3-Oxohexanoyl-[acyl-carrier protein] + proton + Nicotinamide adenine dinucleotide phosphate - reduced <=> (R)-3-Hydroxyhexanoyl-[acyl-carrier protein] + Nicotinamide adenine dinucleotide phosphate  (cytoplasm)
   Genes: HPIN_RS03915 or HPIN_RS01995 or WP_001160848.1
   MetaNetX MNXR68190

73. 3-hydroxyacyl-[acyl-carrier-protein] dehydratase (n-C6:0), EC 4.2.1.59
   (R)-3-Hydroxyhexanoyl-[acyl-carrier protein] => Water + trans-Hex-2-enoyl-[acyl-carrier protein]  (cytoplasm)
   MetaNetX MNXR68177

74. enoyl-[acyl-carrier-protein] reductase (NADH) (n-C6:0), EC 1.3.1.9
   proton + Nicotinamide adenine dinucleotide - reduced + trans-Hex-2-enoyl-[acyl-carrier protein] => Hexanoyl-ACP (n-C6:0ACP) + Nicotinamide adenine dinucleotide  (cytoplasm)
   Genes: HPIN_RS05890
   MetaNetX MNXR68780

75. 3-oxoacyl-[acyl-carrier-protein] synthase (n-C8:0), EC 2.3.1.41
   proton + Hexanoyl-ACP (n-C6:0ACP) + Malonyl-[acyl-carrier protein] => 3-Oxooctanoyl-[acyl-carrier protein] + acyl carrier protein + Carbon dioxide  (cytoplasm)
   Genes: HPIN_RS05695 and HPIN_RS03925
   MetaNetX MNXR81386

76. 3-oxoacyl-[acyl-carrier-protein] reductase (n-C8:0), EC 1.1.1.100
   3-Oxooctanoyl-[acyl-carrier protein] + proton + Nicotinamide adenine dinucleotide phosphate - reduced <=> (R)-3-Hydroxyoctanoyl-[acyl-carrier protein] + Nicotinamide adenine dinucleotide phosphate  (cytoplasm)
   Genes: HPIN_RS01995 or HPIN_RS03915 or WP_001160848.1
   MetaNetX MNXR68191

77. 3-hydroxyacyl-[acyl-carrier-protein] dehydratase (n-C8:0), EC 4.2.1.59
   (R)-3-Hydroxyoctanoyl-[acyl-carrier protein] => Water + trans-Oct-2-enoyl-[acyl-carrier protein]  (cytoplasm)
   MetaNetX MNXR68178

78. enoyl-[acyl-carrier-protein] reductase (NADH) (n-C8:0), EC 1.3.1.9
   proton + Nicotinamide adenine dinucleotide - reduced + trans-Oct-2-enoyl-[acyl-carrier protein] => Nicotinamide adenine dinucleotide + Octanoyl-ACP (n-C8:0ACP)  (cytoplasm)
   Genes: HPIN_RS05890
   MetaNetX MNXR68782

79. 3-oxoacyl-[acyl-carrier-protein] synthase (n-C10:0), EC 2.3.1.41
   proton + Malonyl-[acyl-carrier protein] + Octanoyl-ACP (n-C8:0ACP) => 3-Oxodecanoyl-[acyl-carrier protein] + acyl carrier protein + Carbon dioxide  (cytoplasm)
   Genes: HPIN_RS03925 and HPIN_RS05695
   MetaNetX MNXR81380

80. 3-oxoacyl-[acyl-carrier-protein] reductase (n-C10:0), EC 1.1.1.100
   3-Oxodecanoyl-[acyl-carrier protein] + proton + Nicotinamide adenine dinucleotide phosphate - reduced <=> (R)-3-Hydroxydecanoyl-[acyl-carrier protein] + Nicotinamide adenine dinucleotide phosphate  (cytoplasm)
   Genes: HPIN_RS03915 or HPIN_RS01995 or WP_001160848.1
   MetaNetX MNXR68183

81. 3-hydroxyacyl-[acyl-carrier-protein] dehydratase (n-C10:0), EC 4.2.1.59
   (R)-3-Hydroxydecanoyl-[acyl-carrier protein] => Water + trans-Dec-2-enoyl-[acyl-carrier protein]  (cytoplasm)
   MetaNetX MNXR68167

82. enoyl-[acyl-carrier-protein] reductase (NADH) (n-C10:0), EC 1.3.1.9
   proton + Nicotinamide adenine dinucleotide - reduced + trans-Dec-2-enoyl-[acyl-carrier protein] => Decanoyl-ACP (n-C10:0ACP) + Nicotinamide adenine dinucleotide  (cytoplasm)
   Genes: HPIN_RS05890
   MetaNetX MNXR68768

83. 3-oxoacyl-[acyl-carrier-protein] synthase (n-C12:0), EC 2.3.1.41
   Decanoyl-ACP (n-C10:0ACP) + proton + Malonyl-[acyl-carrier protein] => 3-Oxododecanoyl-[acyl-carrier protein] + acyl carrier protein + Carbon dioxide  (cytoplasm)
   Genes: HPIN_RS05695 and HPIN_RS03925
   MetaNetX MNXR81381

84. 3-oxoacyl-[acyl-carrier-protein] reductase (n-C12:0), EC 1.1.1.100
   3-Oxododecanoyl-[acyl-carrier protein] + proton + Nicotinamide adenine dinucleotide phosphate - reduced <=> (R)-3-Hydroxydodecanoyl-[acyl-carrier protein] + Nicotinamide adenine dinucleotide phosphate  (cytoplasm)
   Genes: HPIN_RS01995 or HPIN_RS03915 or WP_001160848.1
   MetaNetX MNXR68184

85. 3-hydroxyacyl-[acyl-carrier-protein] dehydratase (n-C12:0), EC 4.2.1.59
   (R)-3-Hydroxydodecanoyl-[acyl-carrier protein] => Water + trans-Dodec-2-enoyl-[acyl-carrier protein]  (cytoplasm)
   MetaNetX MNXR68168

86. enoyl-[acyl-carrier-protein] reductase (NADH) (n-C12:0), EC 1.3.1.9
   proton + Nicotinamide adenine dinucleotide - reduced + trans-Dodec-2-enoyl-[acyl-carrier protein] => Dodecanoyl-ACP (n-C12:0ACP) + Nicotinamide adenine dinucleotide  (cytoplasm)
   Genes: HPIN_RS05890
   MetaNetX MNXR68770

87. 3-oxoacyl-[acyl-carrier-protein] synthase (n-C14:0), EC 2.3.1.41
   Dodecanoyl-ACP (n-C12:0ACP) + proton + Malonyl-[acyl-carrier protein] => 3-Oxotetradecanoyl-[acyl-carrier protein] + acyl carrier protein + Carbon dioxide  (cytoplasm)
   Genes: HPIN_RS05695 and HPIN_RS03925
   MetaNetX MNXR81382

88. 3-oxoacyl-[acyl-carrier-protein] reductase (n-C14:0), EC 1.1.1.100
   3-Oxotetradecanoyl-[acyl-carrier protein] + proton + Nicotinamide adenine dinucleotide phosphate - reduced <=> (R)-3-Hydroxytetradecanoyl-[acyl-carrier protein] + Nicotinamide adenine dinucleotide phosphate  (cytoplasm)
   Genes: HPIN_RS03915 or HPIN_RS01995 or WP_001160848.1
   MetaNetX MNXR68185

89. 3-hydroxyacyl-[acyl-carrier-protein] dehydratase (n-C14:0), EC 4.2.1.59
   (R)-3-Hydroxytetradecanoyl-[acyl-carrier protein] => Water + trans-Tetradec-2-enoyl-[acyl-carrier protein]  (cytoplasm)
   MetaNetX MNXR68170

90. enoyl-[acyl-carrier-protein] reductase (NADH) (n-C14:0), EC 1.3.1.9
   proton + Nicotinamide adenine dinucleotide - reduced + trans-Tetradec-2-enoyl-[acyl-carrier protein] => Myristoyl-ACP (n-C14:0ACP) + Nicotinamide adenine dinucleotide  (cytoplasm)
   Genes: HPIN_RS05890
   MetaNetX MNXR68773

91. 3-oxoacyl-[acyl-carrier-protein] synthase (n-C16:0), EC 2.3.1.41
   proton + Malonyl-[acyl-carrier protein] + Myristoyl-ACP (n-C14:0ACP) => 3-Oxohexadecanoyl-[acyl-carrier protein] + acyl carrier protein + Carbon dioxide  (cytoplasm)
   Genes: HPIN_RS05695 and HPIN_RS03925
   MetaNetX MNXR81383

92. 3-oxoacyl-[acyl-carrier-protein] reductase (n-C16:0), EC 1.1.1.100
   3-Oxohexadecanoyl-[acyl-carrier protein] + proton + Nicotinamide adenine dinucleotide phosphate - reduced <=> R-3-hydroxypalmitoyl-[acyl-carrier protein] + Nicotinamide adenine dinucleotide phosphate  (cytoplasm)
   Genes: HPIN_RS01995 or HPIN_RS03915 or WP_001160848.1
   MetaNetX MNXR68186

93. 3-hydroxyacyl-[acyl-carrier-protein] dehydratase (n-C16:0), EC 4.2.1.59
   R-3-hydroxypalmitoyl-[acyl-carrier protein] => Water + trans-Hexadec-2-enoyl-[acyl-carrier protein]  (cytoplasm)
   MetaNetX MNXR68172

94. enoyl-[acyl-carrier-protein] reductase (NADH) (n-C16:0), EC 1.3.1.9
   proton + Nicotinamide adenine dinucleotide - reduced + trans-Hexadec-2-enoyl-[acyl-carrier protein] => Nicotinamide adenine dinucleotide + Palmitoyl-ACP (n-C16:0ACP)  (cytoplasm)
   Genes: HPIN_RS05890
   MetaNetX MNXR74372

95. 3-oxoacyl-[acyl-carrier-protein] synthase (n-C18:0), EC 2.3.1.41
   proton + Malonyl-[acyl-carrier protein] + Palmitoyl-ACP (n-C16:0ACP) => 3-Oxooctadecanoyl-[acyl-carrier protein] + acyl carrier protein + Carbon dioxide  (cytoplasm)
   Genes: HPIN_RS05695 and HPIN_RS03925
   MetaNetX MNXR79893

96. 3-oxoacyl-[acyl-carrier-protein] reductase (n-C18:0), EC 1.1.1.100
   3-Oxooctadecanoyl-[acyl-carrier protein] + proton + Nicotinamide adenine dinucleotide phosphate - reduced <=> (R)-3-Hydroxyoctadecanoyl-[acyl-carrier protein] + Nicotinamide adenine dinucleotide phosphate  (cytoplasm)
   Genes: HPIN_RS03915 or HPIN_RS01995
   MetaNetX MNXR27735

97. 3-hydroxyacyl-[acyl-carrier-protein] dehydratase (n-C18:0), EC 4.2.1.59
   (R)-3-Hydroxyoctadecanoyl-[acyl-carrier protein] => Water + trans-octadec-2-enoyl-[acyl-carrier protein]  (cytoplasm)
   MetaNetX MNXR27736

98. enoyl-[acyl-carrier-protein] reductase (NADH) (n-C18:0), EC 1.3.1.9
   proton + Nicotinamide adenine dinucleotide - reduced + trans-octadec-2-enoyl-[acyl-carrier protein] => Nicotinamide adenine dinucleotide + Octadecanoyl-ACP (n-C18:0ACP)  (cytoplasm)
   Genes: HPIN_RS05890
   MetaNetX MNXR27738

99. Fatty Acid Synthase Polyunsaturated Fatty Acid Biosynthesis, EC 2.3.1.85
   3-Oxostearoyl-ACP + proton + Nicotinamide adenine dinucleotide phosphate - reduced => 3-Hydroxystearoyl-ACP + Nicotinamide adenine dinucleotide phosphate  (cytoplasm)
   Genes: WP_001160848.1
   MetaNetX MNXR68187

Genes: HPIN_RS03915, HPIN_RS01995, WP_001160848.1, HPIN_RS03925, HPIN_RS05695, HPIN_RS05890

Subsystem: Fatty acid synthesis